Aminobenzoate degradation in Helicobacter pylori oki422
Subsystem of 1382924.3 (emmamglass/Bacterial_Pathogens_GENRE_Database), a genome-scale metabolic model of Helicobacter pylori oki422. It holds 4 reactions and 5 genes.
The model file names no subsystems; reactions are grouped by the subsystem or pathway that their identifiers have in BiGG, VMH, KEGG or MetaCyc, so a group may be only a fragment of its pathway.
Identifiers like vei:Veis_0353 are KEGG genes, often of other species, which seem to stand in for this genome's matching genes.

1. Acylamide aminohydrolase, EC 3.5.1.4
   Benzamide + H2O -> Benzoate + NH3  (cytosol)
   Genes: vei:Veis_0353 or hpyc:HPOKI112_01760

2. Benzoyl phosphate phosphohydrolase, EC 3.6.1.7
   Benzoyl phosphate + H2O -> Phosphate + H+ + Benzoate  (cytosol)
   Genes: kol:Kole_0583

3. 4-Hydroxybenzoate Carboxy-Lyase (Phenol-Forming), EC 4.1.1.61
   4-Hydroxybenzoate + H+ -> Phenol + CO2  (cytosol)
   Genes: hpyc:HPOKI112_07480

4. vanillin:NAD oxidoreductase, EC 1.2.1.67
   Vanillin + H2O + NAD <-> Vanillate + NADH + 2 H+  (cytosol)
   Genes: phr:C6569_00880

Genes: vei:Veis_0353, hpyc:HPOKI112_01760, kol:Kole_0583, hpyc:HPOKI112_07480, phr:C6569_00880